A KEGG organism pathway
Organism: Natronorubrum bangense (Prokaryotes > Archaea > Methanobacteriota > Natronorubrum)
Genes are placed on KEGG's reference pathway by orthology. The organism may not use every step.

Reaction sequence 1
(1) ADP => dADP. dADP + Thioredoxin disulfide + H2O <=> Thioredoxin + ADP (R02017, EC 1.17.4.1). Catalysed by ribonucleoside-diphosphate reductase alpha chain: DV706_00045, DV706_17225; ribonucleoside-diphosphate reductase beta chain: DV706_00955, DV706_16315.
(2) dADP <=> dATP. ATP + dADP <=> ADP + dATP (R01137, EC 2.7.4.6). Catalysed by nucleoside-diphosphate kinase: DV706_11850.
(3) New starting compound: GDP => dGDP. dGDP + Thioredoxin disulfide + H2O <=> GDP + Thioredoxin (R02019, EC 1.17.4.1). Catalysed by ribonucleoside-diphosphate reductase alpha chain: DV706_00045, DV706_17225; ribonucleoside-diphosphate reductase beta chain: DV706_00955, DV706_16315.
(4) dGDP <=> dGTP. ATP + dGDP <=> ADP + dGTP (R01857, EC 2.7.4.6). Catalysed by nucleoside-diphosphate kinase: DV706_11850.
(5) New starting compound: CDP => dCDP. dCDP + Thioredoxin disulfide + H2O <=> Thioredoxin + CDP (R02024, EC 1.17.4.1). Catalysed by ribonucleoside-diphosphate reductase alpha chain: DV706_00045, DV706_17225; ribonucleoside-diphosphate reductase beta chain: DV706_00955, DV706_16315.
(6) dCDP <=> dCTP. ATP + dCDP <=> ADP + dCTP (R02326, EC 2.7.4.6). Catalysed by nucleoside-diphosphate kinase: DV706_11850.
(7) New starting compound: UDP <=> dUDP. dUDP + Thioredoxin disulfide + H2O <=> Thioredoxin + UDP (R02018, EC 1.17.4.1). Catalysed by ribonucleoside-diphosphate reductase alpha chain: DV706_00045, DV706_17225; ribonucleoside-diphosphate reductase beta chain: DV706_00955, DV706_16315.
(8) dUDP <=> dUTP. ATP + dUDP <=> ADP + dUTP (R02331, EC 2.7.4.6). Catalysed by nucleoside-diphosphate kinase: DV706_11850.

Reaction sequence 2
(1) UDP <=> dUDP. Reaction R02018 (DV706_00045, DV706_17225, DV706_00955, DV706_16315), as in step 7 of reaction sequence 1.
(2) dUDP <=> dUTP. Reaction R02331 (DV706_11850), as in step 8 of reaction sequence 1.
(3) dUTP => dUMP. dUTP + H2O <=> dUMP + Diphosphate (R02100, EC 3.6.1.23). Catalysed by dUTP diphosphatase: DV706_05385.
(4) dUMP => dTMP. dUMP + 5,10-Methylenetetrahydrofolate <=> Dihydrofolate + dTMP (R02101, EC 2.1.1.45). Catalysed by thymidylate synthase: thyA (DV706_13465).
(5) dTMP => dTDP. ATP + dTMP <=> ADP + dTDP (R02094, EC 2.7.4.9). Catalysed by dTMP kinase: DV706_04160.
(6) dTDP <=> dTTP. ATP + dTDP <=> ADP + dTTP (R02093, EC 2.7.4.6). Catalysed by nucleoside-diphosphate kinase: DV706_11850.

Reaction sequence 3
(1) UMP <=> UDP. ATP + UMP <=> ADP + UDP (R00158, EC 2.7.4.22). Catalysed by uridylate kinase: DV706_05040.
(2) UDP <=> UTP. ATP + UDP <=> ADP + UTP (R00156, EC 2.7.4.6). Catalysed by nucleoside-diphosphate kinase: DV706_11850.
(3) UTP => CTP. ATP + UTP + Ammonia <=> ADP + Orthophosphate + CTP (R00571, EC 6.3.4.2). Catalysed by CTP synthase: pyrG (DV706_03525). Alternatively: ATP + UTP + L-Glutamine + H2O <=> ADP + Orthophosphate + CTP + L-Glutamate (R00573, EC 6.3.4.2). Catalysed by CTP synthase: pyrG.
(4) CTP <=> CDP. ATP + CDP <=> ADP + CTP (R00570, EC 2.7.4.6). Catalysed by nucleoside-diphosphate kinase: DV706_11850.

Reaction sequence 4
(1) IMP => N6-(1,2-Dicarboxyethyl)-AMP. GTP + IMP + L-Aspartate <=> GDP + Orthophosphate + N6-(1,2-Dicarboxyethyl)-AMP (R01135, EC 6.3.4.4). Catalysed by adenylosuccinate synthase: DV706_01770, DV706_15500.
(2) N6-(1,2-Dicarboxyethyl)-AMP => AMP. N6-(1,2-Dicarboxyethyl)-AMP <=> Fumarate + AMP (R01083, EC 4.3.2.2). Catalysed by adenylosuccinate lyase: DV706_03460.
(3) AMP <=> ADP. ATP + AMP <=> 2 ADP (R00127, EC 2.7.4.3). Catalysed by adenylate kinase: DV706_00550, DV706_16720; adenylate kinase: DV706_14480.
(4) ADP <=> ATP. ATP + NDP <=> ADP + Nucleoside triphosphate (R00331, EC 2.7.4.6). Catalysed by nucleoside-diphosphate kinase: DV706_11850.

Reaction sequence 5 (genes listed for only part of it)
(1) IMP => Xanthosine 5'-phosphate. IMP + NAD+ + H2O <=> Xanthosine 5'-phosphate + NADH + H+ (R01130, EC 1.1.1.205). Catalysed by IMP dehydrogenase: DV706_13865.
(2) Xanthosine 5'-phosphate => GMP. ATP + Xanthosine 5'-phosphate + Ammonia <=> AMP + Diphosphate + GMP (R01230, EC 6.3.5.2). Catalysed by GMP synthase (glutamine-hydrolysing): DV706_03520, DV706_05915, DV706_07040, DV706_12645. Alternatively: ATP + Xanthosine 5'-phosphate + L-Glutamine + H2O <=> AMP + Diphosphate + GMP + L-Glutamate (R01231, EC 6.3.5.2). Catalysed by GMP synthase (glutamine-hydrolysing): DV706_03520, DV706_05915, DV706_07040, DV706_12645.
(3) GMP <=> GDP. Reaction R00332. No gene is listed for this step.
(4) GDP <=> GTP. ATP + GDP <=> ADP + GTP (R00330, EC 2.7.4.6). Catalysed by nucleoside-diphosphate kinase: DV706_11850.

Further reactions
IMP => Inosine. IMP + H2O <=> Inosine + Orthophosphate (R01126, EC 3.1.3.5). Catalysed by 5'/3'-nucleotidase: surE (DV706_12350), surE (DV706_12585).
AMP => Adenosine. AMP + H2O <=> Adenosine + Orthophosphate (R00183, EC 3.1.3.5). Catalysed by 5'/3'-nucleotidase: surE.
GMP => Guanosine. GMP + H2O <=> Guanosine + Orthophosphate (R01227, EC 3.1.3.5). Catalysed by 5'/3'-nucleotidase: surE.
Guanosine <=> Guanine. Guanosine + Orthophosphate <=> Guanine + alpha-D-Ribose 1-phosphate (R02147, EC 2.4.2.15). Catalysed by guanosine phosphorylase: DV706_08835.
Adenine <=> AMP. AMP + Diphosphate <=> Adenine + 5-Phospho-alpha-D-ribose 1-diphosphate (R00190, EC 2.4.2.7). Catalysed by adenine phosphoribosyltransferase: DV706_03115, DV706_10090, DV706_11770, DV706_13770.
AMP => Adenine. AMP + Orthophosphate <=> Adenine + D-Ribose 1,5-bisphosphate (R10836, EC 2.4.2.57). Catalysed by AMP phosphorylase: DV706_02185.
dGMP => Deoxyguanosine. dGMP + H2O <=> Deoxyguanosine + Orthophosphate (R01968, EC 3.1.3.5). Catalysed by 5'/3'-nucleotidase: surE.
Uracil => UMP. UMP + Diphosphate <=> Uracil + 5-Phospho-alpha-D-ribose 1-diphosphate (R00966, EC 2.4.2.9). Catalysed by uracil phosphoribosyltransferase: upp (DV706_06390).
UMP => Uridine. UMP + H2O <=> Uridine + Orthophosphate (R00963, EC 3.1.3.5). Catalysed by 5'/3'-nucleotidase: surE.
UMP => Uracil. UMP + Orthophosphate <=> Uracil + D-Ribose 1,5-bisphosphate (R10838, EC 2.4.2.57). Catalysed by AMP phosphorylase: DV706_02185.
Uridine <=> Uracil. Uridine + Orthophosphate <=> Uracil + alpha-D-Ribose 1-phosphate (R01876, EC 2.4.2.3). Catalysed by uridine phosphorylase: DV706_11660.
CMP => Cytidine. CMP + H2O <=> Cytidine + Orthophosphate (R00511, EC 3.1.3.5). Catalysed by 5'/3'-nucleotidase: surE.
CMP <=> CDP. ATP + CMP <=> ADP + CDP (R00512, EC 2.7.4.25). Catalysed by CMP/dCMP kinase: DV706_00565, DV706_13855, DV706_16705.
CMP => Cytosine. CMP + Orthophosphate <=> Cytosine + D-Ribose 1,5-bisphosphate (R10837, EC 2.4.2.57). Catalysed by AMP phosphorylase: DV706_02185.
Cytidine => Uridine. Cytidine + H2O <=> Uridine + Ammonia (R01878, EC 3.5.4.5). Catalysed by cytidine deaminase: cdd (DV706_11625).
dUMP => dUDP. ATP + dUMP <=> ADP + dUDP (R02098, EC 2.7.4.9). Catalysed by dTMP kinase: DV706_04160.
dUMP => Deoxyuridine. dUMP + H2O <=> Deoxyuridine + Orthophosphate (R02102, EC 3.1.3.5). Catalysed by 5'/3'-nucleotidase: surE.
dCMP => Deoxycytidine. dCMP + H2O <=> Deoxycytidine + Orthophosphate (R01664, EC 3.1.3.5). Catalysed by 5'/3'-nucleotidase: surE.
dCMP <=> dCDP. ATP + dCMP <=> ADP + dCDP (R01665, EC 2.7.4.25). Catalysed by CMP/dCMP kinase: DV706_00565, DV706_13855, DV706_16705.
Deoxycytidine => Deoxyuridine. Deoxycytidine + H2O <=> Deoxyuridine + Ammonia (R02485, EC 3.5.4.5). Catalysed by cytidine deaminase: cdd.
dCTP => dUTP. dCTP + H2O <=> dUTP + Ammonia (R02325, EC 3.5.4.13). Catalysed by dCTP deaminase: DV706_12550.
dTMP => Thymidine. dTMP + H2O <=> Thymidine + Orthophosphate (R01569, EC 3.1.3.5). Catalysed by 5'/3'-nucleotidase: surE.
Xanthosine 5'-phosphate => Xanthosine. Xanthosine 5'-phosphate + H2O <=> Xanthosine + Orthophosphate (R02719, EC 3.1.3.5). Catalysed by 5'/3'-nucleotidase: surE.
ATP => ADP. ATP + H2O <=> ADP + Orthophosphate (R00086, EC 3.6.1.15). Catalysed by nucleoside-triphosphatase: DV706_10210.
XTP => Xanthosine 5'-phosphate. XTP + H2O <=> Xanthosine 5'-phosphate + Diphosphate (R02720, EC 3.6.1.66). Catalysed by XTP/dITP diphosphohydrolase: DV706_09545.
dIDP <=> dITP. ATP + dIDP <=> ADP + dITP (R03530, EC 2.7.4.6). Catalysed by nucleoside-diphosphate kinase: DV706_11850.
dITP => 2'-Deoxyinosine 5'-phosphate. dITP + H2O <=> 2'-Deoxyinosine 5'-phosphate + Diphosphate (R03531, EC 3.6.1.66). Catalysed by XTP/dITP diphosphohydrolase: DV706_09545.
2'-Deoxyinosine 5'-phosphate => Deoxyinosine. 2'-Deoxyinosine 5'-phosphate + H2O <=> Deoxyinosine + Orthophosphate (R12958, EC 3.1.3.5). Catalysed by 5'/3'-nucleotidase: surE.
XTP => XDP. XTP + H2O <=> XDP + Orthophosphate (R12589, EC 3.6.1.73). Catalysed by inosine/xanthosine triphosphatase: yjjX (DV706_03300).
ITP => IDP. ITP + H2O <=> IDP + Orthophosphate (R00719, EC 3.6.1.73). Catalysed by inosine/xanthosine triphosphatase: yjjX.
IDP <=> ITP. ATP + IDP <=> ADP + ITP (R00722, EC 2.7.4.6). Catalysed by nucleoside-diphosphate kinase: DV706_11850.
dAMP <=> dADP. ATP + dAMP <=> ADP + dADP (R01547, EC 2.7.4.3). Catalysed by adenylate kinase: DV706_00550, DV706_16720; adenylate kinase: DV706_14480.
dAMP => Deoxyadenosine. dAMP + H2O <=> Deoxyadenosine + Orthophosphate (R02088, EC 3.1.3.5). Catalysed by 5'/3'-nucleotidase: surE.

The pathway described above: Nucleotide metabolism - Natronorubrum bangense
KEGG pathway nbg01232
Class: Pathway map

Modules complete in this genome
Adenine ribonucleotide biosynthesis, IMP => ADP,ATP (M00049)
Pyrimidine ribonucleotide biosynthesis, UMP => UDP/UTP,CDP/CTP (M00052)
Deoxyribonucleotide biosynthesis, ADP/GDP/CDP/UDP => dATP/dGTP/dCTP/dUTP (M00053)
Pyrimidine deoxyribonucleotide biosynthesis, UDP => dTTP (M00938)
